One subsystem of KBase model GCF_000266885.1, a genome-scale metabolic model of Turneriella parva DSM 21527: 12 reactions and 7 genes.
The model file names no subsystems; reactions are grouped by the subsystem or pathway that their identifiers have in BiGG, VMH, KEGG or MetaCyc, so a group may be only a fragment of its pathway.

- L-Glutamine + Chorismate ⇌ L-Glutamate + ADC in the cytosol. chorismate:L-glutamine aminotransferase (EC 2.6.1.85), encoded by TURPA_RS10940 or TURPA_RS14955.
- ATP + L-Glutamate + Dihydropteroate → ADP + Phosphate + H+ + Dihydrofolate in the cytosol. 7,8-dihydropteroate:L-glutamate ligase (ADP-forming) (EC 6.3.2.12, 6.3.2.17), encoded by TURPA_RS21680.
- ATP + L-Glutamate + Tetrahydrofolate → ADP + Phosphate + H+ + THF-L-glutamate in the cytosol. Tetrahydrofolate:L-glutamate gamma-ligase (ADP-forming) (EC 6.3.2.17), encoded by TURPA_RS21680.
- ADC → Pyruvate + H+ + ABEE in the cytosol. 4-amino-4-deoxychorismate pyruvate-lyase (EC 4.1.3.38), encoded by TURPA_RS14960.
- ABEE + 2-Amino-4-hydroxy-6-hydroxymethyl-7-8-dihydropteridinediphosphate → PPi + H+ + Dihydropteroate in the cytosol. 2-amino-4-hydroxy-6-hydroxymethyl-7,8-dihydropteridine-diphosphate:4-aminobenzoate 2-amino-4-hydroxydihydropteridine-6-methenyltransferase (EC 2.5.1.15), encoded by TURPA_RS16150.
- ABEE + 6-hydroxymethyl dihydropterin ⇌ H2O + Dihydropteroate in the cytosol. 2-amino-4-hydroxy-6-hydroxymethyl-7,8-dihydropteridine:4-aminobenzoate 2-amino-4-hydroxydihydropteridine-6-methenyltransferase (EC 2.5.1.15), encoded by TURPA_RS16150.
- H2O + GTP → Formamidopyrimidine nucleoside triphosphate in the cytosol. GTP 8,9-hydrolase (EC 3.5.4.16), encoded by TURPA_RS02975 or TURPA_RS02935.
- H2O + Formamidopyrimidine nucleoside triphosphate ⇌ Formate + H+ + 2,5-Diaminopyrimidine nucleoside triphosphate in the cytosol. formamidopyrimidine nucleoside triphosphate amidohydrolase (EC 3.5.4.16), encoded by TURPA_RS02975 or TURPA_RS02935.
- 2,5-Diaminopyrimidine nucleoside triphosphate ⇌ 2,5-Diamino-6-(5'-triphosphoryl-3',4'-trihydroxy-2'-oxopentyl)- amino-4-oxopyrimidine in the cytosol. 2,5-Diaminopyrimidine nucleoside triphosphate mutase (EC 3.5.4.16), encoded by TURPA_RS02975 or TURPA_RS02935.
- 2,5-Diamino-6-(5'-triphosphoryl-3',4'-trihydroxy-2'-oxopentyl)- amino-4-oxopyrimidine → H2O + 7,8-Dihydroneopterin 3'-triphosphate in the cytosol. 2-Amino-4-hydroxy-6-(erythro-1,2,3-trihydroxypropyl) dihydropteridine triphosphate hydrolase (EC 3.5.4.16), encoded by TURPA_RS02975 or TURPA_RS02935.
- 3 H2O + 7,8-Dihydroneopterin 3'-triphosphate → 3 Phosphate + 3 H+ + Dihydroneopterin in the cytosol. 2-Amino-4-hydroxy-6-(erythro-1,2,3-trihydroxypropyl) dihydropteridine triphosphate phosphohydrolase (alkaline optimum) (EC 3.1.3.1), no gene assigned.
- Dihydroneopterin → Glycolaldehyde + 6-hydroxymethyl dihydropterin in the cytosol. 2-amino-4-hydroxy-6-(D-erythro-1,2,3-trihydroxypropyl)-7,8-dihydropteridine glycolaldehyde-lyase (EC 4.1.2.25), no gene assigned.

Subsystem: Folate biosynthesis